Nucleotide Metabolism in Phascolarctobacterium succinatutens YIT 12067
Subsystem of EMBL GEMs Phascolarctobacterium succinatutens YIT 12067, a genome-scale metabolic model of Phascolarctobacterium succinatutens YIT 12067. It holds 3 reactions and 3 genes.
The model file names no subsystems; reactions are grouped by the subsystem or pathway that their identifiers have in BiGG, VMH, KEGG or MetaCyc, so a group may be only a fragment of its pathway.

- AMP + Inorganic triphosphate <=> ADP + Diphosphate in the cytosol. Adenylate kinase (Inorganic triphosphate) (EC 2.7.4.3), encoded by M5E81_RS08700.
- CMP + H+ + H2O => Ammonium + UMP in the cytosol. CMP deaminase (EC 3.5.4.12), encoded by M5E81_RS09480.
- ATP + Ammonium + UTP => ADP + CTP + 2 H+ + Phosphate in the cytosol. CTP synthase  NH3 (EC 6.3.4.2), encoded by WP_009146027.1.

Genes: M5E81_RS08700, M5E81_RS09480, WP_009146027.1